Prevotella_9 (cgj-tang/MAMBO_MCMC_run): Thiamine metabolism
Organism: an organism or community that the file does not name
6 reactions and 5 genes.
The model file names no subsystems; reactions are grouped by the subsystem or pathway that their identifiers have in BiGG, VMH, KEGG or MetaCyc, so a group may be only a fragment of its pathway.

reaction | equation | compartment | EC | gene rule | PMID
rxn03909_c0: 1-Deoxy-D-xylulose-5-phosphate pyruvate-lyase (carboxylating) | Pyruvate + H+ + Glyceraldehyde3-phosphate → CO2 + 1-deoxy-D-xylulose5-phosphate | cytosol_0 | 2.2.1.7 | kb|g.2934.peg.252 | -
rxn02484_c0: ATP:4-amino-5-hydroxymethyl-2-methylpyrimidine 5-phosphotransferase | ATP + Toxopyrimidine ⇌ ADP + 4-Amino-5-phosphomethyl-2-methylpyrimidine | cytosol_0 | 2.7.1.49 | kb|g.2934.peg.2081 | -
rxn03108_c0: ATP:4-amino-2-methyl-5-phosphomethylpyrimidine phosphotransferase | ATP + 4-Amino-5-phosphomethyl-2-methylpyrimidine ⇌ ADP + 4-Amino-2-methyl-5-diphosphomethylpyrimidine | cytosol_0 | 2.7.4.7 | kb|g.2934.peg.2081 | -
rxn02305_c0: 2-Methyl-4-amino-5-hydroxymethylpyrimidine-diphosphate:4-methyl-5- | H+ + 4-Methyl-5--2-phosphoethyl-thiazole + 4-Amino-2-methyl-5-diphosphomethylpyrimidine ⇌ PPi + Thiamine phosphate | cytosol_0 | 2.5.1.3 | kb|g.2934.peg.339 | -
rxn00438_c0: ATP:thiamin-phosphate phosphotransferase | ATP + Thiamine phosphate ⇌ ADP + TPP | cytosol_0 | 2.7.4.16 | kb|g.2934.peg.1061 | -
rxn00440_c0: ATP:thiamin pyrophosphotransferase | ATP + Thiamin ⇌ AMP + TPP | cytosol_0 | 2.7.6.2 | kb|g.2934.peg.2186 | -